AGORA2 Streptococcus pneumoniae GA44452: Folate metabolism
Organism: Streptococcus pneumoniae GA44452
22 reactions and 17 genes.

- chorismate + L-glutamine → 4-amino-4-deoxychorismate + L-glutamate in the cytosol. 4-amino-4-deoxychorismate synthase (EC 2.6.1.85), encoded by 760825.3.1799_21.peg or 760825.3.660_22.peg. MetaNetX MNXR30623.
- ATP + Dihydropteroate + L-glutamate → ADP + 7,8-Dihydrofolate + proton + hydrogenphosphate in the cytosol. dihydrofolate synthase (EC 6.3.2.12), encoded by 760825.3.197_11_19.peg or 760825.3.292_11_19.peg. MetaNetX MNXR32670.
- 7,8-Dihydrofolate + Nicotinamide adenine dinucleotide phosphate ⇌ Folate + Nicotinamide adenine dinucleotide phosphate - reduced in the cytosol. dihydrofolate reductase (EC 1.5.1.3), encoded by SPAR84_RS10810. MetaNetX MNXR2269.
- 7,8-Dihydrofolate + proton + Nicotinamide adenine dinucleotide phosphate - reduced ⇌ Nicotinamide adenine dinucleotide phosphate + 5,6,7,8-Tetrahydrofolate in the cytosol. Dihydrofolate Reductase (EC 1.5.1.3), encoded by 760825.3.1560_12.peg. Rhea 15012; KEGG R00939; MetaNetX MNXR97401.
- ATP + L-glutamate + 5,6,7,8-Tetrahydrofolate → ADP + proton + hydrogenphosphate + Tetrahydrofolyl-[Glu](2) in the cytosol. TetrahydrofolateL-glutamate gamma-ligase (ADP-forming) (EC 6.3.2.17), encoded by 760825.3.197_11_19.peg or 760825.3.292_11_19.peg. MetaNetX MNXR82872.
- ATP + Formate + 5,6,7,8-Tetrahydrofolate → 10-Formyltetrahydrofolate + ADP + hydrogenphosphate in the cytosol. Formate-Tetrahydrofolate Ligase (EC 6.3.2.17), encoded by SPAR84_RS09270. MetaNetX MNXR2319.
- 10-Formyltetrahydrofolate + ATP + 4 L-glutamate → 10-formyltetrahydrofolate-[Glu](5) + ADP + 3 Water + proton + hydrogenphosphate in the cytosol. Folylpolyglutamate Synthetase (10Fthf) (EC 6.3.2.17), encoded by (SPAR84_RS04455 or SPAR84_RS04905) and (SPAR84_RS04905 or SPAR84_RS04455). MetaNetX MNXR81305.
- Water + 5,10-Methenyltetrahydrofolate ⇌ 10-Formyltetrahydrofolate + proton in the cytosol. Methenyltetrahydrofolate Cyclohydrolase (EC 3.5.4.9), encoded by SPAR84_RS09270 or (SPAR84_RS07305 and SPAR84_RS07305). Rhea 23703; KEGG R01655; MetaNetX MNXR101748.
- meso-2,6-Diaminoheptanedioate + Water + Nicotinamide adenine dinucleotide phosphate ⇌ proton + L-2-Amino-6-oxopimelate + Nicotinamide adenine dinucleotide phosphate - reduced + Ammonium in the cytosol. Meso-diaminopimelate D-dehydrogenase (EC 1.4.1.16), encoded by 760825.3.1968.peg. MetaNetX MNXR93769.
- 7,8-dihydroneopterin 3-triphosphate(4-) + Water → Dihydroneopterin monophosphate + proton + Diphosphate in the cytosol. Dihydroneopterin triphosphate pyrophosphatase (EC 3.6.1.-), no gene assigned. MetaNetX MNXR1717.
- Dihydroneopterin monophosphate + Water → Dihydroneopterin + hydrogenphosphate in the cytosol. Dihydroneopterin monophosphate dephosphorylase (EC 3.6.1.-), no gene assigned. MetaNetX MNXR1716.
- Dihydroneopterin → 2-Amino-4-hydroxy-6-hydroxymethyl-7,8-dihydropteridine + glycolaldehyde in the cytosol. dihydroneopterin aldolase (EC 4.1.2.25), encoded by 760825.3.294_7.peg. MetaNetX MNXR1567.
- 2-Amino-4-hydroxy-6-hydroxymethyl-7,8-dihydropteridine + 4-Aminobenzoate → Dihydropteroate + Water in the cytosol. dihydropteroate synthase (EC 2.5.1.15), encoded by SPAR84_RS04900. MetaNetX MNXR1587.
- 2-Amino-4-hydroxy-6-hydroxymethyl-7,8-dihydropteridine + ATP → 2-Amino-4-hydroxy-6-hydroxymethyl-7,8-dihydropteridine diphosphate + AMP + proton in the cytosol. 2-amino-4-hydroxy-6-hydroxymethyldihydropteridine diphosphokinase (EC 2.7.6.3), encoded by 760825.3.294_7.peg. MetaNetX MNXR55638.
- 2-Amino-4-hydroxy-6-hydroxymethyl-7,8-dihydropteridine diphosphate + 4-Aminobenzoate → Dihydropteroate + Diphosphate in the cytosol. dihydropteroate synthase (EC 2.5.1.15), encoded by 760825.3.291.peg. MetaNetX MNXR69004.
- 5-formyltetrahydrofolate(2-) + ATP → ADP + 5,10-Methenyltetrahydrofolate + hydrogenphosphate in the cytosol. 5-Formethyltetrahydrofolate Cyclo-Ligase (EC 6.3.3.2), encoded by SPAR84_RS13540. Rhea 10491; KEGG R02301; MetaNetX MNXR99668.
- 5,10-Methylenetetrahydrofolate + Nicotinamide adenine dinucleotide phosphate ⇌ 5,10-Methenyltetrahydrofolate + Nicotinamide adenine dinucleotide phosphate - reduced in the cytosol. Methylenetetrahydrofolate Dehydrogenase (NADP) (EC 1.5.1.5), encoded by SPAR84_RS07305 and SPAR84_RS07305. Rhea 22815; KEGG R01220; MetaNetX MNXR101749.
- 5-Methyltetrahydrofolate + Nicotinamide adenine dinucleotide phosphate ⇌ 2 proton + 5,10-Methylenetetrahydrofolate + Nicotinamide adenine dinucleotide phosphate - reduced in the cytosol. methylenetetrahydrofolate reductase NADPH2 (EC 1.5.1.20), encoded by SPAR84_RS06230. MetaNetX MNXR3645.
- GTP + Water → Formamidopyrimidine nucleoside triphosphate in the cytosol. GTP 7, 8-8, 9-Dihydrolase (EC 3.5.4.16), encoded by SPAR84_RS04910. MetaNetX MNXR2834.
- Formamidopyrimidine nucleoside triphosphate + Water → 2,5-Diaminopyrimidine nucleoside triphosphate + Formate + proton in the cytosol. Formamidopyrimidine Nucleoside Triphosphate 7, 8-8, 9-Dihydrolase (EC 3.5.4.16), encoded by SPAR84_RS04910. MetaNetX MNXR85297.
- 2,5-Diaminopyrimidine nucleoside triphosphate → 2,5-Diamino-6-(5-triphosphoryl-3,4-trihydroxy-2-oxopentyl)- amino-4-oxopyrimidine in the cytosol. GTP 7, 8-8, 9-Dihydrolase (EC 3.5.4.16), encoded by SPAR84_RS04910. MetaNetX MNXR74388.
- 7,8-dihydroneopterin 3-triphosphate(4-) + Water → 2,5-Diamino-6-(5-triphosphoryl-3,4-trihydroxy-2-oxopentyl)- amino-4-oxopyrimidine in the cytosol. 2-Amino-4-Hydroxy-6- (Erythro-1, 2, 3-Trihydroxypropyl) Dihydropteridine Triphosphate 7, 8-8, 9-Dihydrolase (EC 3.5.4.16), encoded by SPAR84_RS04910. MetaNetX MNXR74304.